A KEGG organism pathway
Organism: Thioalkalivibrio versutus (Prokaryotes > Bacteria > other Gammaproteobacteria > Thioalkalivibrio) (part 2 of 2)
Genes are placed on KEGG's reference pathway by orthology. The organism may not use every step.

Further reactions:
Demethylmenaquinol <=> Menaquinol. Demethylmenaquinol + S-Adenosyl-L-methionine <=> Menaquinol + S-Adenosyl-L-homocysteine (R09736, EC 2.1.1.163). Catalysed by demethylmenaquinone methyltransferase / 2-methoxy-6-polyprenyl-1,4-benzoquinol methylase: TVD_06980, ubiE.
D-Mannose 6-phosphate <=> D-Mannose 1-phosphate (R01818, EC 5.4.2.8). Catalysed by phosphomannomutase / phosphoglucomutase: TVD_05820.
D-Mannose 1-phosphate <=> GDP-mannose. GTP + D-Mannose 1-phosphate <=> Diphosphate + GDP-mannose (R00885, EC 2.7.7.13). Catalysed by mannose-1-phosphate guanylyltransferase: cpsB (TVD_05825).
Anthraniloyl-CoA <=> 2-Methylquinolin-4-ol. Anthraniloyl-CoA + 2 Malonyl-CoA <=> 2-Methylquinolin-4-ol + 3 CO2 + 3 CoA (R12049, EC 2.3.1.-). Catalysed by acyl carrier protein: TVD_00390, TVD_06725, TVD_11520.
Indoleglycerol phosphate <=> Indole. Indoleglycerol phosphate <=> Indole + D-Glyceraldehyde 3-phosphate (R02340, EC 4.2.1.20). Catalysed by tryptophan synthase alpha chain: TVD_05520; tryptophan synthase beta chain: TVD_05515, TVD_08750.
L-Methionine <=> S-Adenosyl-L-methionine. Orthophosphate + Diphosphate + S-Adenosyl-L-methionine <=> ATP + L-Methionine + H2O (R00177, EC 2.5.1.6). Catalysed by S-adenosylmethionine synthetase: TVD_12590.
L-Serine <=> O-Acetyl-L-serine. L-Serine + Acetyl-CoA <=> O-Acetyl-L-serine + CoA (R00586, EC 2.3.1.30). Catalysed by serine O-acetyltransferase: TVD_04865.
Chorismate <=> Prephenate (R01715, EC 5.4.99.5). Catalysed by chorismate mutase / prephenate dehydratase: TVD_06495.
Prephenate <=> Phenylpyruvate. Prephenate <=> Phenylpyruvate + H2O + CO2 (R01373, EC 4.2.1.51). Catalysed by chorismate mutase / prephenate dehydratase: TVD_06495.
Phenylpyruvate <=> L-Phenylalanine. L-Phenylalanine + 2-Oxoglutarate <=> Phenylpyruvate + L-Glutamate (R00694, EC 2.6.1.1, 2.6.1.9). Catalysed by aspartate aminotransferase: TVD_06645; histidinol-phosphate aminotransferase: TVD_01975, TVD_06500.
L-Arogenate <=> L-Phenylalanine. L-Arogenate <=> L-Phenylalanine + H2O + CO2 (R00691, EC 4.2.1.51). Catalysed by chorismate mutase / prephenate dehydratase: TVD_06495.
L-Glutamate + L-Cysteine => gamma-L-Glutamyl-L-cysteine. ATP + L-Glutamate + L-Cysteine <=> ADP + Orthophosphate + gamma-L-Glutamyl-L-cysteine (R00894, EC 6.3.2.2). Catalysed by glutamate---cysteine ligase: TVD_01070.
L-Histidine => Hercynine. L-Histidine + 3 S-Adenosyl-L-methionine + H+ <=> Hercynine + 3 S-Adenosyl-L-homocysteine (R01169, EC 2.1.1.44). Catalysed by L-histidine Nalpha-methyltransferase: TVD_07835.
trans,trans-Farnesyl diphosphate <=> di-trans,poly-cis-Undecaprenyl diphosphate. trans,trans-Farnesyl diphosphate + 8 Isopentenyl diphosphate <=> di-trans,poly-cis-Undecaprenyl diphosphate + 8 Diphosphate (R06447, EC 2.5.1.31). Catalysed by undecaprenyl diphosphate synthase: TVD_07265.
trans,trans-Farnesyl diphosphate <=> all-trans-Octaprenyl diphosphate. trans,trans-Farnesyl diphosphate + 5 Isopentenyl diphosphate <=> all-trans-Octaprenyl diphosphate + 5 Diphosphate (R09248, EC 2.5.1.90). Catalysed by octaprenyl-diphosphate synthase: TVD_03150.
Acyl-carrier protein + Malonyl-CoA <=> Malonyl-[acyl-carrier protein]. Malonyl-CoA + Acyl-carrier protein <=> CoA + Malonyl-[acyl-carrier protein] (R01626, EC 2.3.1.39). Catalysed by [acyl-carrier-protein] S-malonyltransferase: TVD_06735.
Acetyl-CoA <=> Malonyl-CoA. ATP + Acetyl-CoA + HCO3- <=> ADP + Orthophosphate + Malonyl-CoA (R00742, EC 6.4.1.2). Catalysed by acetyl-CoA carboxylase, biotin carboxylase subunit: TVD_01220; acetyl-CoA carboxylase carboxyl transferase subunit alpha: TVD_07195; acetyl-CoA carboxylase carboxyl transferase subunit beta: TVD_05525; acetyl-CoA carboxylase biotin carboxyl carrier protein: TVD_01225.
Acetaldehyde <=> Acetate. Acetaldehyde + NAD+ + H2O <=> Acetate + NADH + H+ (R00710, EC 1.2.1.3). Catalysed by alcohol / (R,R)-butanediol / aldehyde dehydrogenase: TVD_07520.
Acetate <=> Acetyl-CoA. ATP + Acetate + CoA <=> AMP + Diphosphate + Acetyl-CoA (R00235, EC 6.2.1.1). Catalysed by acetyl-CoA synthetase: TVD_03980.
Malonyl-CoA <=> Dodecanoyl-[acyl-carrier protein]. Malonyl-CoA + Acetyl-CoA <=> Dodecanoyl-[acyl-carrier protein] (R11671). Catalysed by 3-oxoacyl-[acyl-carrier protein] reductase: fabG (TVD_06730), fabG (TVD_11570); enoyl-[acyl-carrier protein] reductase I: TVD_10310; [acyl-carrier-protein] S-malonyltransferase: TVD_06735.
L-Aspartate <=> Oxaloacetate. L-Aspartate + 2-Oxoglutarate <=> Oxaloacetate + L-Glutamate (R00355, EC 2.6.1.1). Catalysed by aspartate aminotransferase: TVD_06645.
2,3-Bis-(O-geranylgeranyl)-sn-glycerol 1-phosphate <=> 2,3-Bis-(O-phytanyl)-sn-glycerol 1-phosphate. 2,3-Bis-(O-phytanyl)-sn-glycerol 1-phosphate + 8 NAD+ <=> 2,3-Bis-(O-geranylgeranyl)-sn-glycerol 1-phosphate + 8 NADH + 8 H+ (R10325, EC 1.3.1.101). Catalysed by digeranylgeranylglycerophospholipid reductase: TVD_10595.
2,3-Bis-(O-geranylgeranyl)-sn-glycerol 1-phosphate <=> 2,3-Bis-(O-phytanyl)-sn-glycerol 1-phosphate. 2,3-Bis-(O-phytanyl)-sn-glycerol 1-phosphate + 8 NADP+ <=> 2,3-Bis-(O-geranylgeranyl)-sn-glycerol 1-phosphate + 8 NADPH + 8 H+ (R10326, EC 1.3.1.101). Catalysed by digeranylgeranylglycerophospholipid reductase: TVD_10595.
2,3-Bis-(O-geranylgeranyl)-sn-glycerol 1-phosphate <=> 2,3-Bis-(O-phytanyl)-sn-glycerol 1-phosphate. 2,3-Bis-(O-phytanyl)-sn-glycerol 1-phosphate + Acceptor <=> 2,3-Bis-(O-geranylgeranyl)-sn-glycerol 1-phosphate + Reduced acceptor (R10331, EC 1.3.7.11). Catalysed by digeranylgeranylglycerophospholipid reductase: TVD_10595.
Pyruvate <=> Phosphoenolpyruvate. ATP + Pyruvate + H2O <=> AMP + Phosphoenolpyruvate + Orthophosphate (R00199, EC 2.7.9.2). Catalysed by pyruvate, water dikinase: TVD_00800.
Pyruvate <=> Phosphoenolpyruvate. ATP + Pyruvate <=> ADP + Phosphoenolpyruvate (R00200, EC 2.7.1.40). Catalysed by pyruvate kinase: TVD_03915, TVD_12570.
Pyruvate <=> Acetyl-CoA. Pyruvate + CoA + NAD+ <=> Acetyl-CoA + CO2 + NADH + H+ (R00209, EC 1.2.1.104). Catalysed by pyruvate dehydrogenase E1 component: aceE (TVD_12050); dihydrolipoyl dehydrogenase: TVD_10160, TVD_12040; pyruvate dehydrogenase E2 component (dihydrolipoyllysine-residue acetyltransferase): TVD_12045.
4-Coumarate <=> 4-Hydroxystyrene. 4-Coumarate <=> 4-Hydroxystyrene + CO2 (R02952, EC 4.1.1.102). Catalysed by flavin prenyltransferase: TVD_12005.
Sinapyl alcohol <=> Syringyl lignin (R03919, EC 1.11.1.21). Catalysed by catalase-peroxidase: TVD_02820.
L-Tyrosine <=> 3-(4-Hydroxyphenyl)pyruvate. L-Tyrosine + 2-Oxoglutarate <=> 3-(4-Hydroxyphenyl)pyruvate + L-Glutamate (R00734, EC 2.6.1.1, 2.6.1.9). Catalysed by aspartate aminotransferase: TVD_06645; histidinol-phosphate aminotransferase: TVD_01975, TVD_06500.
Coniferyl alcohol <=> Guaiacyl lignin (R02596, EC 1.11.1.21). Catalysed by catalase-peroxidase: TVD_02820.
4-Coumaryl alcohol <=> p-Hydroxyphenyl lignin (R04007, EC 1.11.1.21). Catalysed by catalase-peroxidase: TVD_02820.
Dimethylallyl diphosphate <=> tRNA containing 6-isopentenyladenosine. Dimethylallyl diphosphate + tRNA adenine <=> Diphosphate + tRNA containing 6-isopentenyladenosine (R01122, EC 2.5.1.75). Catalysed by tRNA dimethylallyltransferase: TVD_11445.
Dimethylallyl diphosphate <=> 1-Hydroxy-2-methyl-2-butenyl 4-diphosphate. Dimethylallyl diphosphate + 2 Oxidized ferredoxin + H2O <=> 1-Hydroxy-2-methyl-2-butenyl 4-diphosphate + 2 Reduced ferredoxin + 2 H+ (R08210, EC 1.17.7.4). Catalysed by 4-hydroxy-3-methylbut-2-en-1-yl diphosphate reductase: ispH.
Menaquinone <=> Menaquinol. Menaquinone + H+ + NADH <=> Menaquinol + NAD+ (R02964, EC 1.6.5.2). Catalysed by NAD(P)H dehydrogenase (quinone): TVD_07320, TVD_10115.
Phylloquinol <=> Phylloquinone. Phylloquinone + NADH + H+ <=> Phylloquinol + NAD+ (R03816, EC 1.6.5.2). Catalysed by NAD(P)H dehydrogenase (quinone): TVD_07320, TVD_10115.
2-Oxoglutarate <=> Succinyl-CoA. 2-Oxoglutarate + CoA + NAD+ <=> Succinyl-CoA + CO2 + NADH + H+ (R08549, EC 1.2.1.105). Catalysed by 2-oxoglutarate dehydrogenase E1 component: sucA (TVD_13145); dihydrolipoyl dehydrogenase: TVD_10160, TVD_12040; 2-oxoglutarate dehydrogenase E2 component (dihydrolipoamide succinyltransferase): TVD_13140.
L-Glutamate <=> 2-Oxoglutarate. 2 L-Glutamate + NADP+ <=> L-Glutamine + 2-Oxoglutarate + NADPH + H+ (R00114, EC 1.4.1.13). Catalysed by glutamate synthase (NADPH) large chain: gltB (TVD_01755); glutamate synthase (NADPH) small chain: TVD_01785.
L-Glutamate <=> L-Glutamyl 5-phosphate. ATP + L-Glutamate <=> ADP + L-Glutamyl 5-phosphate (R00239, EC 2.7.2.11). Catalysed by glutamate 5-kinase: TVD_03170.
L-Glutamate <=> N-Acetyl-L-glutamate. Acetyl-CoA + L-Glutamate <=> CoA + N-Acetyl-L-glutamate (R00259, EC 2.3.1.1). Catalysed by glutamate N-acetyltransferase / amino-acid N-acetyltransferase: argJ (TVD_02235); amino-acid N-acetyltransferase: TVD_12380.
N-Acetyl-L-glutamate <=> N-Acetyl-L-glutamate 5-phosphate. ATP + N-Acetyl-L-glutamate <=> ADP + N-Acetyl-L-glutamate 5-phosphate (R02649, EC 2.7.2.8). Catalysed by acetylglutamate kinase: TVD_01130.
Uroporphyrinogen I <=> Coproporphyrinogen I. Uroporphyrinogen I <=> Coproporphyrinogen I + 4 CO2 (R04972, EC 4.1.1.37). Catalysed by uroporphyrinogen decarboxylase: hemE.
3-Phospho-D-glycerate <=> 3-Phospho-D-glyceroyl phosphate. ATP + 3-Phospho-D-glycerate <=> ADP + 3-Phospho-D-glyceroyl phosphate (R01512, EC 2.7.2.3). Catalysed by phosphoglycerate kinase: TVD_12575.
3-Phospho-D-glycerate <=> 3-Phosphonooxypyruvate. 3-Phospho-D-glycerate + NAD+ <=> 3-Phosphonooxypyruvate + NADH + H+ (R01513, EC 1.1.1.95). Catalysed by D-3-phosphoglycerate dehydrogenase / 2-oxoglutarate reductase: TVD_06490.
L-Serine <=> Pyruvate. L-Serine <=> Pyruvate + Ammonia (R00220, EC 4.3.1.19). Catalysed by threonine dehydratase: TVD_11110.
O-Phospho-L-serine <=> 3-Phosphonooxypyruvate. O-Phospho-L-serine + 2-Oxoglutarate <=> 3-Phosphonooxypyruvate + L-Glutamate (R04173, EC 2.6.1.52). Catalysed by phosphoserine aminotransferase: TVD_06485.
L-Homocysteine <=> L-Methionine. 5-Methyltetrahydrofolate + L-Homocysteine <=> Tetrahydrofolate + L-Methionine (R00946, EC 2.1.1.13). Catalysed by 5-methyltetrahydrofolate--homocysteine methyltransferase: TVD_00890.
2-(2'-Methylthio)ethylmalic acid <=> 3-(2'-Methylthio)ethylmalic acid (R08620, EC 4.2.1.170). Catalysed by 3-isopropylmalate/(R)-2-methylmalate dehydratase large subunit: TVD_05475.
2-Oxo-5-methylthiopentanoic acid <=> Homomethionine. 2-Oxo-5-methylthiopentanoic acid + L-Amino acid <=> Homomethionine + 2-Oxo acid (R08622, EC 2.6.1.-). Catalysed by branched-chain amino acid aminotransferase: TVD_12240.
D-Glycerate <=> 2-Phospho-D-glycerate. D-Glycerate + ATP <=> 2-Phospho-D-glycerate + ADP (R08572, EC 2.7.1.165). Catalysed by glycerate 2-kinase: TVD_02700.
2-Phospho-D-glycerate <=> Phosphoenolpyruvate. 2-Phospho-D-glycerate <=> Phosphoenolpyruvate + H2O (R00658, EC 4.2.1.11). Catalysed by enolase 1/2/3: eno (TVD_07150).
2-Phospho-D-glycerate <=> 3-Phospho-D-glycerate (R01518, EC 5.4.2.12). Catalysed by 2,3-bisphosphoglycerate-independent phosphoglycerate mutase: TVD_13725.
Ammonia <=> Carbamoyl phosphate. ATP + Ammonia + HCO3- <=> ADP + Carbamoyl phosphate + H2O (R00150, EC 2.7.2.2). Catalysed by carbamate kinase: TVD_04635.
Ammonia <=> L-Glutamine. L-Glutamine + H2O <=> L-Glutamate + Ammonia (R00256, EC 6.3.5.5). Catalysed by carbamoyl-phosphate synthase large subunit: carB; carbamoyl-phosphate synthase small subunit: TVD_03530.
L-Proline <=> (S)-1-Pyrroline-5-carboxylate. L-Proline + NAD+ <=> (S)-1-Pyrroline-5-carboxylate + NADH + H+ (R01248, EC 1.5.1.2). Catalysed by pyrroline-5-carboxylate reductase: TVD_12715.
L-Proline <=> (S)-1-Pyrroline-5-carboxylate. L-Proline + NADP+ <=> (S)-1-Pyrroline-5-carboxylate + NADPH + H+ (R01251, EC 1.5.1.2). Catalysed by pyrroline-5-carboxylate reductase: TVD_12715.
CDP-diacylglycerol <=> Phosphatidylserine. CDP-diacylglycerol + L-Serine <=> CMP + Phosphatidylserine (R01800, EC 2.7.8.8). Catalysed by CDP-diacylglycerol---serine O-phosphatidyltransferase: TVD_10490.
Phosphatidylserine <=> Phosphatidylethanolamine. Phosphatidylserine <=> Phosphatidylethanolamine + CO2 (R02055, EC 4.1.1.65). Catalysed by phosphatidylserine decarboxylase: TVD_10425, TVD_10495.
Phosphatidate <=> CDP-diacylglycerol. CTP + Phosphatidate <=> Diphosphate + CDP-diacylglycerol (R01799, EC 2.7.7.41). Catalysed by phosphatidate cytidylyltransferase: TVD_07260.
Phosphatidate <=> 1-Acyl-sn-glycerol 3-phosphate. Phosphatidate + CoA <=> 1-Acyl-sn-glycerol 3-phosphate + Acyl-CoA (R02241, EC 2.3.1.51). Catalysed by 1-acyl-sn-glycerol-3-phosphate acyltransferase: TVD_00010.
1,2-Diacyl-sn-glycerol <=> Phosphatidate. ATP + 1,2-Diacyl-sn-glycerol <=> ADP + Phosphatidate (R02240, EC 2.7.1.107). Catalysed by diacylglycerol kinase (ATP): TVD_04135.
Phosphatidylethanolamine <=> Phosphatidyl-N-methylethanolamine. S-Adenosyl-L-methionine + Phosphatidylethanolamine <=> S-Adenosyl-L-homocysteine + Phosphatidyl-N-methylethanolamine (R02056, EC 2.1.1.17). Catalysed by phosphatidylethanolamine/phosphatidyl-N-methylethanolamine N-methyltransferase: TVD_03700.
Phosphatidyl-N-methylethanolamine <=> Phosphatidyl-N-dimethylethanolamine. S-Adenosyl-L-methionine + Phosphatidyl-N-methylethanolamine <=> S-Adenosyl-L-homocysteine + Phosphatidyl-N-dimethylethanolamine (R03424, EC 2.1.1.71). Catalysed by phosphatidylethanolamine/phosphatidyl-N-methylethanolamine N-methyltransferase: TVD_03700.
Phosphatidyl-N-dimethylethanolamine <=> Phosphatidylcholine. S-Adenosyl-L-methionine + Phosphatidyl-N-dimethylethanolamine <=> S-Adenosyl-L-homocysteine + Phosphatidylcholine (R01320, EC 2.1.1.71). Catalysed by phosphatidylethanolamine/phosphatidyl-N-methylethanolamine N-methyltransferase: TVD_03700.
ADP <=> ATP. ATP + NDP <=> ADP + Nucleoside triphosphate (R00331, EC 2.7.4.6). Catalysed by nucleoside-diphosphate kinase: TVD_04910.
L-Glutamate 5-semialdehyde <=> L-Glutamyl 5-phosphate. L-Glutamate 5-semialdehyde + Orthophosphate + NADP+ <=> L-Glutamyl 5-phosphate + NADPH + H+ (R03313, EC 1.2.1.41). Catalysed by glutamate-5-semialdehyde dehydrogenase: TVD_02555.
N-Acetyl-L-glutamate 5-semialdehyde <=> N-Acetyl-L-glutamate 5-phosphate. N-Acetyl-L-glutamate 5-semialdehyde + Orthophosphate + NADP+ <=> N-Acetyl-L-glutamate 5-phosphate + NADPH + H+ (R03443, EC 1.2.1.38). Catalysed by N-acetyl-gamma-glutamyl-phosphate reductase: TVD_11935.
S-Adenosylmethioninamine + Putrescine <=> Spermidine. S-Adenosylmethioninamine + Putrescine <=> 5'-Methylthioadenosine + Spermidine (R01920, EC 2.5.1.16). Catalysed by spermidine synthase: TVD_01385.
sn-Glycerol 3-phosphate <=> Glycerone phosphate. sn-Glycerol 3-phosphate + NAD+ <=> Glycerone phosphate + NADH + H+ (R00842, EC 1.1.1.94). Catalysed by glycerol-3-phosphate dehydrogenase (NAD(P)+): TVD_11265.
sn-Glycerol 3-phosphate <=> Glycerone phosphate. sn-Glycerol 3-phosphate + NADP+ <=> Glycerone phosphate + NADPH + H+ (R00844, EC 1.1.1.94). Catalysed by glycerol-3-phosphate dehydrogenase (NAD(P)+): TVD_11265.
sn-Glycerol 3-phosphate <=> Glycerone phosphate. sn-Glycerol 3-phosphate + FAD <=> Glycerone phosphate + FADH2 (R00848, EC 1.1.5.3). Catalysed by glycerol-3-phosphate dehydrogenase subunit C: TVD_11820.
sn-Glycerol 3-phosphate <=> 1-Acyl-sn-glycerol 3-phosphate. Acyl phosphate + sn-Glycerol 3-phosphate <=> 1-Acyl-sn-glycerol 3-phosphate + Orthophosphate (R12241, EC 2.3.1.275). Catalysed by acyl phosphate:glycerol-3-phosphate acyltransferase: TVD_12870.
D-Ribulose 5-phosphate <=> D-Xylulose 5-phosphate (R01529, EC 5.1.3.1). Catalysed by ribulose-phosphate 3-epimerase: TVD_12520.
2-Polyprenyl-6-methoxyphenol <=> 2-Polyprenyl-6-methoxy-1,4-benzoquinone. 2-Polyprenyl-6-methoxyphenol + Oxygen <=> 2-Polyprenyl-6-methoxy-1,4-benzoquinone + H2O (R08773, EC 1.14.13.-). Catalysed by 2-octaprenyl-6-methoxyphenol hydroxylase: TVD_09970.
2-Polyprenyl-6-methoxy-1,4-benzoquinone <=> 2-Polyprenyl-3-methyl-6-methoxy-1,4-benzoquinone. 2-Polyprenyl-6-methoxy-1,4-benzoquinone + S-Adenosyl-L-methionine <=> 2-Polyprenyl-3-methyl-6-methoxy-1,4-benzoquinone + S-Adenosyl-L-homocysteine (R08774). Catalysed by demethylmenaquinone methyltransferase / 2-methoxy-6-polyprenyl-1,4-benzoquinol methylase: TVD_06980, ubiE.
2-Polyprenyl-3-methyl-6-methoxy-1,4-benzoquinone <=> 2-Polyprenyl-3-methyl-5-hydroxy-6-methoxy-1,4-benzoquinone. 2-Polyprenyl-3-methyl-6-methoxy-1,4-benzoquinone + Reduced acceptor + Oxygen <=> 2-Polyprenyl-3-methyl-5-hydroxy-6-methoxy-1,4-benzoquinone + Acceptor + H2O (R08775, EC 1.14.13.-). Catalysed by 3-demethoxyubiquinol 3-hydroxylase: TVD_12465.
D-Fructose 6-phosphate <=> D-Fructose 1,6-bisphosphate. ATP + D-Fructose 6-phosphate <=> ADP + D-Fructose 1,6-bisphosphate (R00756, EC 2.7.1.11). Catalysed by ATP-dependent phosphofructokinase / diphosphate-dependent phosphofructokinase: TVD_13210.
D-Fructose 1,6-bisphosphate <=> Glycerone phosphate + D-Glyceraldehyde 3-phosphate (R01068, EC 4.1.2.13). Catalysed by fructose-bisphosphate aldolase, class I: TVD_06205; fructose-bisphosphate aldolase, class II: TVD_12565.
D-Glyceraldehyde 3-phosphate <=> Glycerone phosphate (R01015, EC 5.3.1.1). Catalysed by triosephosphate isomerase (TIM): TVD_03570.
D-Glyceraldehyde 3-phosphate <=> 3-Phospho-D-glyceroyl phosphate. D-Glyceraldehyde 3-phosphate + Orthophosphate + NAD+ <=> 3-Phospho-D-glyceroyl phosphate + NADH + H+ (R01061, EC 1.2.1.12). Catalysed by glyceraldehyde 3-phosphate dehydrogenase (phosphorylating): TVD_12580.
D-Glyceraldehyde 3-phosphate + D-Fructose 6-phosphate <=> D-Erythrose 4-phosphate + D-Xylulose 5-phosphate. D-Fructose 6-phosphate + D-Glyceraldehyde 3-phosphate <=> D-Erythrose 4-phosphate + D-Xylulose 5-phosphate (R01067, EC 2.2.1.1). Catalysed by transketolase: TVD_12585.
D-Glyceraldehyde 3-phosphate + Sedoheptulose 7-phosphate <=> D-Xylulose 5-phosphate + D-Ribose 5-phosphate. Sedoheptulose 7-phosphate + D-Glyceraldehyde 3-phosphate <=> D-Ribose 5-phosphate + D-Xylulose 5-phosphate (R01641, EC 2.2.1.1). Catalysed by transketolase: TVD_12585.
D-Ribose 5-phosphate <=> 5-Phospho-alpha-D-ribose 1-diphosphate. ATP + D-Ribose 5-phosphate <=> AMP + 5-Phospho-alpha-D-ribose 1-diphosphate (R01049, EC 2.7.6.1). Catalysed by ribose-phosphate pyrophosphokinase: TVD_12080.
D-Ribose 5-phosphate <=> D-Ribulose 5-phosphate (R01056, EC 5.3.1.6). Catalysed by ribose 5-phosphate isomerase A: TVD_11115.
D-Fructose 6-phosphate <=> D-Fructose 1,6-bisphosphate. D-Fructose 1,6-bisphosphate + H2O <=> D-Fructose 6-phosphate + Orthophosphate (R00762, EC 3.1.3.11). Catalysed by fructose-1,6-bisphosphatase I: TVD_13215.
D-Fructose 6-phosphate <=> D-Fructose 1,6-bisphosphate. Diphosphate + D-Fructose 6-phosphate <=> Orthophosphate + D-Fructose 1,6-bisphosphate (R00764, EC 2.7.1.90). Catalysed by ATP-dependent phosphofructokinase / diphosphate-dependent phosphofructokinase: TVD_13210.
2-Oxoadipate <=> Glutaryl-CoA. 2-Oxoadipate + CoA + NAD+ <=> Glutaryl-CoA + CO2 + NADH + H+ (R01933, EC 1.2.1.-). Catalysed by dihydrolipoyl dehydrogenase: TVD_10160, TVD_12040; 2-oxoglutarate dehydrogenase E2 component (dihydrolipoamide succinyltransferase): TVD_13140.
Indole <=> L-Tryptophan. L-Serine + Indole <=> L-Tryptophan + H2O (R00674, EC 4.2.1.20). Catalysed by tryptophan synthase alpha chain: TVD_05520; tryptophan synthase beta chain: TVD_05515, TVD_08750.
S-Adenosyl-L-methionine <=> S-Adenosylmethioninamine. S-Adenosyl-L-methionine + H+ <=> S-Adenosylmethioninamine + CO2 (R00178, EC 4.1.1.50). Catalysed by S-adenosylmethionine decarboxylase: TVD_12470.
L-Arginine <=> Agmatine. L-Arginine <=> Agmatine + CO2 (R00566, EC 4.1.1.19). Catalysed by arginine decarboxylase: TVD_01390.
Prephenate <=> 3-(4-Hydroxyphenyl)pyruvate. Prephenate + NAD+ <=> 3-(4-Hydroxyphenyl)pyruvate + CO2 + NADH + H+ (R01728, EC 1.3.1.12). Catalysed by prephenate dehydrogenase: TVD_06505.
Isocitrate <=> Oxalosuccinate. Isocitrate + NADP+ <=> Oxalosuccinate + NADPH + H+ (R01899, EC 1.1.1.42). Catalysed by isocitrate dehydrogenase: TVD_06755.
Oxalosuccinate <=> 2-Oxoglutarate. Oxalosuccinate <=> 2-Oxoglutarate + CO2 (R00268, EC 1.1.1.42). Catalysed by isocitrate dehydrogenase: TVD_06755.
(S)-Malate <=> Fumarate. (S)-Malate <=> Fumarate + H2O (R01082, EC 4.2.1.2). Catalysed by fumarate hydratase, class II: aspA (TVD_06795).
D-Glucose 1-phosphate <=> alpha-D-Glucose 6-phosphate (R00959, EC 5.4.2.2). Catalysed by phosphoglucomutase: TVD_04975; phosphomannomutase / phosphoglucomutase: TVD_05820.
alpha-D-Glucose 6-phosphate <=> beta-D-Glucose 6-phosphate (R02739, EC 5.1.3.15, 5.3.1.9). Catalysed by glucose-6-phosphate 1-epimerase: TVD_02755; glucose-6-phosphate isomerase: TVD_03010.
alpha-D-Glucose 6-phosphate <=> beta-D-Fructose 6-phosphate (R02740, EC 5.3.1.9). Catalysed by glucose-6-phosphate isomerase: TVD_03010.
alpha-D-Glucose 6-phosphate <=> D-Fructose 6-phosphate (R13199, EC 5.3.1.9). Catalysed by glucose-6-phosphate isomerase: TVD_03010.
D-Glucose 1-phosphate <=> D-Glucose 6-phosphate (R08639, EC 5.4.2.2). Catalysed by phosphoglucomutase: TVD_04975; phosphomannomutase / phosphoglucomutase: TVD_05820.
D-Glucose 6-phosphate <=> D-Glucose. ATP + D-Glucose <=> ADP + D-Glucose 6-phosphate (R00299, EC 2.7.1.2). Catalysed by glucokinase: TVD_11095.
D-Glucose 6-phosphate <=> D-Fructose 6-phosphate (R00771, EC 5.3.1.9). Catalysed by glucose-6-phosphate isomerase: TVD_03010.
1D-myo-Inositol 3-phosphate <=> myo-Inositol. 1D-myo-Inositol 3-phosphate + H2O <=> myo-Inositol + Orthophosphate (R01187, EC 3.1.3.25). Catalysed by myo-inositol-1(or 4)-monophosphatase: TVD_00955, TVD_04855.
Starch <=> D-Glucose 1-phosphate. Starch + Orthophosphate <=> Amylose + D-Glucose 1-phosphate (R02111, EC 2.4.1.1). Catalysed by glycogen phosphorylase: TVD_00860; 4-alpha-glucanotransferase: TVD_05380.
L-Homoserine <=> O-Succinyl-L-homoserine. Succinyl-CoA + L-Homoserine <=> CoA + O-Succinyl-L-homoserine (R01777, EC 2.3.1.46). Catalysed by homoserine O-succinyltransferase/O-acetyltransferase: TVD_00685.
Succinate <=> Succinyl-CoA. ATP + Succinate + CoA <=> ADP + Orthophosphate + Succinyl-CoA (R00405, EC 6.2.1.5). Catalysed by succinyl-CoA synthetase alpha subunit: TVD_11330; succinyl-CoA synthetase beta subunit: sucC (TVD_11335).
Succinate <=> Fumarate. Quinone + Succinate <=> Hydroquinone + Fumarate (R02164, EC 1.3.5.1). Catalysed by succinate dehydrogenase flavoprotein subunit: sdhA (TVD_08050); succinate dehydrogenase iron-sulfur subunit: sdhB (TVD_08040); succinate dehydrogenase cytochrome b subunit: TVD_08060; succinate dehydrogenase membrane anchor subunit: TVD_08055.
L-Threonine <=> 2-Oxobutanoate. L-Threonine <=> 2-Oxobutanoate + Ammonia (R00996, EC 4.3.1.19). Catalysed by threonine dehydratase: TVD_11110.
Fe-coproporphyrin III <=> Coproporphyrin III. Fe-coproporphyrin III + 2 H+ <=> Coproporphyrin III + Fe2+ (R11329, EC 4.99.1.9). Catalysed by protoporphyrin/coproporphyrin ferrochelatase: hemH.
Aminofructose 6-phosphate <=> Iminoerythrose 4-phosphate. Aminofructose 6-phosphate + D-Ribose 5-phosphate <=> Iminoerythrose 4-phosphate + Sedoheptulose 7-phosphate (R06590, EC 2.2.1.1). Catalysed by transketolase: TVD_12585.
AMP <=> ADP. ATP + AMP <=> 2 ADP (R00127, EC 2.7.4.3). Catalysed by adenylate kinase: TVD_11070.
IMP <=> 1-(5'-Phosphoribosyl)-5-formamido-4-imidazolecarboxamide. IMP + H2O <=> 1-(5'-Phosphoribosyl)-5-formamido-4-imidazolecarboxamide (R01127, EC 3.5.4.10). Catalysed by phosphoribosylaminoimidazolecarboxamide formyltransferase / IMP cyclohydrolase: purH (TVD_00870).
IMP <=> Xanthosine 5'-phosphate. IMP + NAD+ + H2O <=> Xanthosine 5'-phosphate + NADH + H+ (R01130, EC 1.1.1.205). Catalysed by IMP dehydrogenase: TVD_03185.
Xanthosine 5'-phosphate <=> Xanthine. Xanthosine 5'-phosphate + Diphosphate <=> Xanthine + 5-Phospho-alpha-D-ribose 1-diphosphate (R02142, EC 2.4.2.8). Catalysed by hypoxanthine phosphoribosyltransferase: TVD_06665.
Xanthosine 5'-phosphate <=> Xanthosine. Xanthosine 5'-phosphate + H2O <=> Xanthosine + Orthophosphate (R02719, EC 3.1.3.5). Catalysed by 5'/3'-nucleotidase: TVD_05705.
L-Asparagine <=> L-Aspartate. ATP + L-Aspartate + L-Glutamine + H2O <=> AMP + Diphosphate + L-Asparagine + L-Glutamate (R00578, EC 6.3.5.4). Catalysed by asparagine synthase (glutamine-hydrolysing): TVD_00355, TVD_00385, TVD_08680, TVD_13785.
Ethanol <=> Acetaldehyde. Ethanol + NAD+ <=> Acetaldehyde + NADH + H+ (R00754, EC 1.1.1.1). Catalysed by alcohol / (R,R)-butanediol / aldehyde dehydrogenase: TVD_07520.
5-Phosphoribosylamine <=> 5-Phospho-alpha-D-ribose 1-diphosphate. 5-Phosphoribosylamine + Diphosphate + L-Glutamate <=> L-Glutamine + 5-Phospho-alpha-D-ribose 1-diphosphate + H2O (R01072, EC 2.4.2.14). Catalysed by amidophosphoribosyltransferase: TVD_05545.
L-Leucine <=> 4-Methyl-2-oxopentanoate. L-Leucine + 2-Oxoglutarate <=> 4-Methyl-2-oxopentanoate + L-Glutamate (R01090, EC 2.6.1.42). Catalysed by branched-chain amino acid aminotransferase: TVD_12240.
beta-D-Glucose <=> beta-D-Glucose 6-phosphate. ATP + beta-D-Glucose <=> ADP + beta-D-Glucose 6-phosphate (R01600, EC 2.7.1.2). Catalysed by glucokinase: TVD_11095.
Apo-[acyl-carrier protein] <=> Acyl-carrier protein. CoA + Apo-[acyl-carrier protein] <=> Adenosine 3',5'-bisphosphate + Acyl-carrier protein (R01625, EC 2.7.8.7). Catalysed by holo-[acyl-carrier protein] synthase: TVD_10905.
alpha-D-Glucose <=> alpha-D-Glucose 6-phosphate. ATP + alpha-D-Glucose <=> ADP + alpha-D-Glucose 6-phosphate (R01786, EC 2.7.1.2). Catalysed by glucokinase: TVD_11095.
N-Acetylornithine <=> N-Acetyl-L-glutamate 5-semialdehyde. N-Acetylornithine + 2-Oxoglutarate <=> N-Acetyl-L-glutamate 5-semialdehyde + L-Glutamate (R02283, EC 2.6.1.11). Catalysed by acetylornithine/N-succinyldiaminopimelate aminotransferase: TVD_08405.
(R,R)-Butane-2,3-diol <=> (R)-Acetoin. (R,R)-Butane-2,3-diol + NAD+ <=> (R)-Acetoin + NADH + H+ (R02946, EC 1.1.1.4). Catalysed by alcohol / (R,R)-butanediol / aldehyde dehydrogenase: TVD_07520.
5-Phosphoribosylamine <=> 5'-Phosphoribosylglycinamide. ATP + 5-Phosphoribosylamine + Glycine <=> ADP + Orthophosphate + 5'-Phosphoribosylglycinamide (R04144, EC 6.3.4.13). Catalysed by phosphoribosylamine---glycine ligase: TVD_00865.
5'-Phosphoribosylglycinamide <=> 5'-Phosphoribosyl-N-formylglycinamide. 10-Formyltetrahydrofolate + 5'-Phosphoribosylglycinamide <=> Tetrahydrofolate + 5'-Phosphoribosyl-N-formylglycinamide (R04325, EC 2.1.2.2). Catalysed by phosphoribosylglycinamide formyltransferase 1: TVD_10150.
5'-Phosphoribosyl-N-formylglycinamide <=> 2-(Formamido)-N1-(5'-phosphoribosyl)acetamidine. ATP + 5'-Phosphoribosyl-N-formylglycinamide + L-Glutamine + H2O <=> ADP + Orthophosphate + 2-(Formamido)-N1-(5'-phosphoribosyl)acetamidine + L-Glutamate (R04463, EC 6.3.5.3). Catalysed by phosphoribosylformylglycinamidine synthase: TVD_06225.
2-(Formamido)-N1-(5'-phosphoribosyl)acetamidine <=> Aminoimidazole ribotide. ATP + 2-(Formamido)-N1-(5'-phosphoribosyl)acetamidine <=> ADP + Orthophosphate + Aminoimidazole ribotide (R04208, EC 6.3.3.1). Catalysed by phosphoribosylformylglycinamidine cyclo-ligase: TVD_10145.
Aminoimidazole ribotide <=> 5-Carboxyamino-1-(5-phospho-D-ribosyl)imidazole. ATP + Aminoimidazole ribotide + HCO3- <=> ADP + Orthophosphate + 5-Carboxyamino-1-(5-phospho-D-ribosyl)imidazole (R07404, EC 6.3.4.18). Catalysed by 5-(carboxyamino)imidazole ribonucleotide synthase: TVD_12540.
5-Carboxyamino-1-(5-phospho-D-ribosyl)imidazole <=> 1-(5-Phospho-D-ribosyl)-5-amino-4-imidazolecarboxylate (R07405, EC 5.4.99.18). Catalysed by 5-(carboxyamino)imidazole ribonucleotide mutase: TVD_12545.
1-(5-Phospho-D-ribosyl)-5-amino-4-imidazolecarboxylate <=> 1-(5'-Phosphoribosyl)-5-amino-4-(N-succinocarboxamide)-imidazole. ATP + 1-(5-Phospho-D-ribosyl)-5-amino-4-imidazolecarboxylate + L-Aspartate <=> ADP + Orthophosphate + 1-(5'-Phosphoribosyl)-5-amino-4-(N-succinocarboxamide)-imidazole (R04591, EC 6.3.2.6). Catalysed by phosphoribosylaminoimidazole-succinocarboxamide synthase: TVD_12550.
1-(5'-Phosphoribosyl)-5-amino-4-(N-succinocarboxamide)-imidazole <=> 1-(5'-Phosphoribosyl)-5-amino-4-imidazolecarboxamide. 1-(5'-Phosphoribosyl)-5-amino-4-(N-succinocarboxamide)-imidazole <=> Fumarate + 1-(5'-Phosphoribosyl)-5-amino-4-imidazolecarboxamide (R04559, EC 4.3.2.2). Catalysed by adenylosuccinate lyase: TVD_06800.
1-(5'-Phosphoribosyl)-5-amino-4-imidazolecarboxamide <=> 1-(5'-Phosphoribosyl)-5-formamido-4-imidazolecarboxamide. 10-Formyltetrahydrofolate + 1-(5'-Phosphoribosyl)-5-amino-4-imidazolecarboxamide <=> Tetrahydrofolate + 1-(5'-Phosphoribosyl)-5-formamido-4-imidazolecarboxamide (R04560, EC 2.1.2.3). Catalysed by phosphoribosylaminoimidazolecarboxamide formyltransferase / IMP cyclohydrolase: purH.
2-Octaprenyl-6-methoxy-1,4-benzoquinone <=> 2-Octaprenyl-3-methyl-6-methoxy-1,4-benzoquinone. 2-Octaprenyl-6-methoxy-1,4-benzoquinone + S-Adenosyl-L-methionine <=> 2-Octaprenyl-3-methyl-6-methoxy-1,4-benzoquinone + S-Adenosyl-L-homocysteine (R04990). Catalysed by demethylmenaquinone methyltransferase / 2-methoxy-6-polyprenyl-1,4-benzoquinol methylase: TVD_06980, ubiE.
2-Octaprenyl-3-methyl-5-hydroxy-6-methoxy-1,4-benzoquinone <=> Ubiquinone-8. 2-Octaprenyl-3-methyl-5-hydroxy-6-methoxy-1,4-benzoquinone + S-Adenosyl-L-methionine <=> Ubiquinone-8 + S-Adenosyl-L-homocysteine (R05614, EC 2.1.1.64). Catalysed by 2-polyprenyl-6-hydroxyphenyl methylase / 3-demethylubiquinone-9 3-methyltransferase: TVD_07335.
UDP-glucose <=> D-Glucose 1-phosphate. UTP + D-Glucose 1-phosphate <=> Diphosphate + UDP-glucose (R00289, EC 2.7.7.9). Catalysed by UTP--glucose-1-phosphate uridylyltransferase: TVD_06550.
D-Fructose <=> D-Fructose 6-phosphate. ATP + D-Fructose <=> ADP + D-Fructose 6-phosphate (R00760, EC 2.7.1.4). Catalysed by fructokinase: TVD_13070.
UDP-glucose <=> Sucrose 6'-phosphate. UDP-glucose + D-Fructose 6-phosphate <=> UDP + Sucrose 6'-phosphate (R00766, EC 2.4.1.14). Catalysed by sucrose-phosphate synthase: TVD_01115.
Sucrose <=> D-Fructose. Sucrose + H2O <=> D-Fructose + D-Glucose (R00801, EC 3.2.1.26). Catalysed by beta-fructofuranosidase: TVD_01110.
Prephytoene diphosphate <=> all-trans-Phytoene + Diphosphate (R07270, EC 2.5.1.32). Catalysed by 15-cis-phytoene synthase: TVD_07360.
Enzyme N6-(dihydrolipoyl)lysine + NAD+ <=> Enzyme N6-(lipoyl)lysine + NADH + H+ (R07618, EC 1.8.1.4). Catalysed by dihydrolipoyl dehydrogenase: TVD_10160, TVD_12040.

Other genes on the map:
TVD_08540: phosphate acyltransferase [K03621; EC 2.3.1.274]
TVD_06440: acyltransferase [K12251; EC 3.5.1.53]

The pathway described above: Biosynthesis of secondary metabolites - Thioalkalivibrio versutus
KEGG pathway tvr01110

Modules complete in this genome:
Valine/isoleucine biosynthesis, pyruvate => valine / 2-oxobutanoate => isoleucine (M00019)
Shikimate pathway, phosphoenolpyruvate + erythrose-4P => chorismate (M00022)
Tryptophan biosynthesis, chorismate => tryptophan (M00023)
Riboflavin biosynthesis, plants and bacteria, GTP => riboflavin/FMN/FAD (M00125)
Histidine biosynthesis, PRPP => histidine (M00026)
Ubiquinone biosynthesis, prokaryotes, chorismate (+ polyprenyl-PP) => ubiquinol (M00117)
Heme biosynthesis, plants and bacteria, glutamate => heme (M00121)
Leucine biosynthesis, 2-oxoisovalerate => 2-oxoisocaproate (M00432)
Siroheme biosynthesis, glutamyl-tRNA => siroheme (M00846)
